Pantothenate and CoA biosynthesis in Latilactobacillus sakei
Subsystem of Latilactobacillus_sakei_ELA214391_testmultiplegenomes (TheMEMOLab/SalmonMicrobialGenomeAtlas_SMGA), a genome-scale metabolic model of Latilactobacillus sakei. It holds 9 reactions and 6 genes.
The model file names no subsystems; reactions are grouped by the subsystem or pathway that their identifiers have in BiGG, VMH, KEGG or MetaCyc, so a group may be only a fragment of its pathway.

1. Pantoate NADP plus 2 oxidoreductase (R_rxn01790), EC 1.1.1.169
   NADP+ + pant_R <-> H+ + NADPH + 2-Dehydropantoate  (cytosol)
   Genes: Latilactobacillus_sakei_ELA214391__testmultiplegenomes.RAST.CDS.51

2. ATP pantothenate 4 phosphotransferase (R_rxn02128), EC 2.7.1.33, 2.7.1.34
   ATP + Pantetheine -> H+ + ADP + Pantetheine 4'-phosphate  (cytosol)
   Genes: Latilactobacillus_sakei_ELA214391__testmultiplegenomes.RAST.CDS.154

3. ATP pantetheine 4 phosphate adenylyltransferase (R_rxn02175), EC 2.7.7.3
   ATP + Pantetheine 4'-phosphate -> Diphosphate + Dephospho-CoA  (cytosol)
   Genes: Latilactobacillus_sakei_ELA214391__testmultiplegenomes.RAST.CDS.1127

4. ATP dephospho CoA 3 phosphotransferase (R_rxn00100), EC 2.7.1.24
   ATP + Dephospho-CoA -> H+ + ADP + CoA  (cytosol)
   Genes: Latilactobacillus_sakei_ELA214391__testmultiplegenomes.RAST.CDS.1514

5. CoA apo acyl carrier protein pantetheinephosphotransferase (R_rxn06023), EC 2.7.8.-, 2.7.8.7
   CoA + Apoprotein <-> Adenosine 3',5'-bisphosphate + ACP  (cytosol)
   Genes: Latilactobacillus_sakei_ELA214391__testmultiplegenomes.RAST.CDS.1731

6. ATP pantothenate 4 phosphotransferase (R_rxn12510), EC 2.7.1.33
   ATP + pnto_R -> H+ + ADP + D-4'-Phosphopantothenate  (cytosol)
   Genes: Latilactobacillus_sakei_ELA214391__testmultiplegenomes.RAST.CDS.154

7. 4 Phosphopantothenate L cysteine ligase (R_rxn09177), EC 6.3.2.5
   CTP + L-Cysteine + D-4'-Phosphopantothenate -> 2 H+ + Diphosphate + CMP + N-((R)-4-Phosphopantothenoyl)-L-cysteine  (cytosol)
   Genes: Latilactobacillus_sakei_ELA214391__testmultiplegenomes.RAST.CDS.754

8. N R 4 Phosphopantothenoyl L cysteine carboxy lyase (R_rxn02341), EC 4.1.1.36
   H+ + N-((R)-4-Phosphopantothenoyl)-L-cysteine -> CO2 + Pantetheine 4'-phosphate  (cytosol)
   Genes: Latilactobacillus_sakei_ELA214391__testmultiplegenomes.RAST.CDS.754

9. 4 Phosphopantothenate L cysteine ligase (R_rxn12512), EC 6.3.2.5, 6.3.2.51
   ATP + L-Cysteine + D-4'-Phosphopantothenate -> 2 H+ + Diphosphate + AMP + N-((R)-4-Phosphopantothenoyl)-L-cysteine  (cytosol)
   Genes: Latilactobacillus_sakei_ELA214391__testmultiplegenomes.RAST.CDS.754